Plasmodium knowlesi strain H_GCF_000006355.2.seed (wupeng1998/PEAR), a genome-scale metabolic model of Plasmodium knowlesi strain H: subsystems with one or two reactions
The model file names no subsystems; reactions are grouped by the subsystem or pathway that their identifiers have in BiGG, VMH, KEGG or MetaCyc, so a group may be only a fragment of its pathway.

Fructose and mannose metabolism
1. GDP-mannose 4,6-hydro-lyase (GDP-4-dehydro-6-deoxy-D-mannose-forming), EC 4.2.1.47
   GDP-mannose -> H2O + GDP-4-dehydro-D-rhamnose  (cytosol)
   Genes: XP_002262150.1
2. D-Mannose 6-phosphate 1,6-phosphomutase, EC 5.4.2.8
   D-mannose-6-phosphate <-> D-Mannose1-phosphate  (cytosol)
   Genes: XP_002258763.1 or XP_002261689.2

(aminomethyl)phosphonate degradation
1. diphosphate phosphohydrolase, EC 3.6.1.1
   H2O + PPi -> 2 Phosphate + H+  (cytosol)
   Genes: XP_038969628.1

Propanoate metabolism
1. (S)-methylmalonyl-CoA carboxy-lyase (propanoyl-CoA-forming), EC 4.1.1.41, 4.1.1.94, 7.2.4.3
   H+ + D-methylmalonyl-CoA -> CO2 + Propionyl-CoA  (cytosol)
   Genes: XP_002261730.1
2. Propionyladenylate:CoA propionyltransferase, EC 6.2.1.1, 6.2.1.17
   CoA + Propionyladenylate -> AMP + H+ + Propionyl-CoA  (cytosol)
   Genes: XP_002261397.2

Lipoic acid metabolism
1. ATP:lipoate adenylyltransferase, EC 2.7.7.63
   ATP + Lipoate -> PPi + Lipoyl-AMP  (cytosol)
   Genes: XP_002262041.1
2. ATP:lipoate adenylyltransferase, EC 2.7.7.63
   ATP + (R)-Lipoic acid -> PPi + Lipoyl-AMP  (cytosol)
   Genes: XP_002262041.1

superoxide radicals degradation
1. Superoxide:superoxide oxidoreductase, EC 1.15.1.1
   O2 + H2O2 -> 2 H+ + 2 O2-  (cytosol)
   Genes: XP_002261442.1 or XP_002262139.1

TCA cycle VII (acetate-producers)
1. FAD-dependent malate dehydrogenase, EC 1.1.5.4, 1.1.99.16
   L-Malate + Ubiquinone-8 -> Oxaloacetate + Ubiquinol-8  (cytosol)
   Genes: XP_002261504.1

Aminoacyl-tRNA biosynthesis
1. L-Proline:tRNA(Pro) ligase (AMP-forming), EC 6.1.1.15
   ATP + L-Proline + tRNA(Pro) -> PPi + AMP + 2 H+ + L-Prolyl-tRNA(Pro)  (cytosol)
   Genes: XP_002258523.1

rubber biosynthesis
1. Farnesyl diphosphate:Isopentenyl diphosphate farnesyl cistransferase, EC 2.5.1.-
   Isopentenyldiphosphate + Farnesyldiphosphate -> PPi + H+ + trans,trans,cis-Geranylgeranyl diphosphate  (cytosol)
   Genes: XP_002258057.1

heterolactic fermentation
1. rxn11040, EC 1.1.1.343, 1.1.1.44
   NAD + 6-Phospho-D-gluconate -> NADH + CO2 + D-Ribulose5-phosphate  (cytosol)
   Genes: XP_002260328.1

ATP biosynthesis
1. F(1)-ATPase, EC 3.6.3.14, 7.1.2.2
   ADP [cytosol] + Phosphate [cytosol] + 4 H+ [extracellular] <-> H2O [cytosol] + ATP [cytosol] + 3 H+ [cytosol]
   Genes: XP_002262443.1 and XP_002262006.1 and XP_002257864.1

Butanoate metabolism
1. Acetoacetate:CoA ligase (AMP-forming), EC 6.2.1.16
   ATP + CoA + Acetoacetate -> PPi + AMP + H+ + Acetoacetyl-CoA  (cytosol)
   Genes: XP_002259559.1 or XP_002262430.1 or XP_002261480.1

aerobic respiration I (cytochrome c)
1. dihydronicotinamide adenine dinucleotide-coenzyme Q reductase, EC 1.6.5.2, 1.6.5.3, 1.6.5.9
   NADH + H+ + Ubiquinone-8 -> NAD + Ubiquinol-8  (cytosol)
   Genes: XP_002258422.1
2. fumarate reductase complex (i.e. FRD, involved in anaerobic respiration, repressed in aerobic respiration), EC 1.3.5.1, 1.3.99.1
   Succinate + Ubiquinone-8 <-> Fumarate + Ubiquinol-8  (cytosol)
   Genes: XP_002262205.1 or XP_002261868.1

Glycerolipid metabolism
1. ATP:glycerol 3-phosphotransferase, EC 2.7.1.30
   ATP + Glycerol -> ADP + H+ + Glycerol-3-phosphate  (cytosol)
   Genes: XP_002259834.1

long-chain fatty acid activation
1. acyl-coenzyme A ligase, EC 6.2.1.3
   ATP + CoA + ocdca -> PPi + AMP + H+ + strcoa  (cytosol)
   Genes: XP_002259559.1 or XP_002262430.1 or XP_002261480.1
2. acyl-coenzyme A ligase, EC 6.2.1.3
   ATP + CoA + Myristic acid -> PPi + AMP + H+ + Myristoyl-CoA  (cytosol)
   Genes: XP_002259559.1 or XP_002262430.1 or XP_002261480.1

Vitamin B6 metabolism
1. Pyridoxal 5-phosphate synthase
   L-Glutamine + Glyceraldehyde3-phosphate + D-Ribulose5-phosphate -> 3 H2O + Phosphate + Pyridoxal phosphate + L-Glutamate + H+  (cytosol)
   Genes: XP_002259163.1 or XP_002261464.1

superpathway of histidine, purine, and pyrimidine biosynthesis
1. (S)-dihydroorotate:quinone oxidoreductase, EC 1.3.3.1, 1.3.5.2
   S-Dihydroorotate + Ubiquinone-8 -> Orotate + Ubiquinol-8  (cytosol)
   Genes: XP_002261648.1

9-decynoate biosynthesis
1. acyl-[acyl-carrier-protein] synthetase  (n-C10:0), EC 6.2.1.20
   ATP + Decanoate + ACP -> PPi + AMP + H+ + Decanoyl-ACP  (cytosol)
   Genes: XP_002257950.1

pentose phosphate pathway (oxidative branch) I
1. D-glucose-6-phosphate:NADP+ 1-oxidoreductase, EC 1.1.1.363, 1.1.1.49
   NADP + D-glucose-6-phosphate <-> NADPH + H+ + 6-phospho-D-glucono-1-5-lactone  (cytosol)
   Genes: XP_002260337.1

thiamine diphosphate biosynthesis I (E. coli)
1. thiamin phosphate synthase, EC 2.5.1.3
   2 H+ + 4-Amino-2-methyl-5-diphosphomethylpyrimidine + (2R,5Z)-4-methyl-5-[2-(phosphonatooxy)ethylidene]-2,5-dihydro-1,3-thiazole-2-carboxylate -> CO2 + PPi + Thiamine phosphate  (cytosol)
   Genes: XP_002261532.1

pyruvate fermentation to acetate and lactate I
1. pyruvate:NAD+ 2-oxidoreductase (CoA-acetylating), EC 1.2.1.-, 1.2.1.M10, 1.2.4.1
   NAD + CoA + Pyruvate -> NADH + CO2 + Acetyl-CoA  (cytosol)
   Genes: XP_002258179.1 or XP_002259247.1 or XP_002260410.1 or XP_002261722.1 or XP_002258179.1

methylerythritol phosphate pathway I
1. rxn43581_c0, EC 1.17.7.3
   H2O + 1-Hydroxy-2-methyl-2-butenyl 4-diphosphate + Oxidized-flavodoxins <-> 2 H+ + 2-C-methyl-D-erythritol2-4-cyclodiphosphate + Reduced-flavodoxins  (cytosol)
   Genes: XP_002261743.1

lipoate biosynthesis and incorporation III (Bacillus)
1. octanoyl:GcvH transferase, EC 2.3.1.181
   Octanoyl-ACP + Gcv-H <-> H+ + ACP + N(6)-octanoyl-L-lysine residue  (cytosol)
   Genes: XP_002258087.1

Nitrogen metabolism
1. carbamate hydro-lyase, EC 3.5.1.110, 4.2.1.104
   2 H+ + Carbamate -> CO2 + NH3  (cytosol)

Lysine degradation
1. 6-Amino-2-oxohexanoate cyclation
   2-Oxo-6-aminocaproate -> H2O + H+ + delta1-Piperideine-2-carboxylate  (cytosol)

Tryptophan metabolism
1. rxn02989
   2-Amino-3-carboxymuconate semialdehyde -> H2O + Quinolinate  (cytosol)

L-lysine degradation VII
1. RXN-8243
   H2O2 + 2-Oxo-6-aminocaproate -> H2O + CO2 + 5-Aminopentanoate  (cytosol)

superpathway of (Kdo)2-lipid A biosynthesis
1. D-arabinose-5-phosphate aldose-ketose-isomerase, EC 5.3.1.13
   D-Ribulose5-phosphate -> D-Arabinose5-phosphate  (cytosol)

Lipid A-core biosynthesis (E. coli K-12)
1. heptosyltransferase I (LPS core synthesis), EC 2.4.-.-
   kdo2-lipid a + ADP-L-glycero-D-manno-heptose + 3 H+ -> heptosyl-kdo2-lipidA + ADP  (cytosol)
2. heptosyltransferase II (LPS core synthesis), EC 2.-.-.-
   ADP-L-glycero-D-manno-heptose + heptosyl-kdo2-lipidA -> ADP + heptosyl-heptosyl-kdo2-lipidA  (cytosol)

Toluene degradation
1. 4-hydroxybenzaldehyde:NAD+ oxidoreductase, EC 1.2.1.28, 1.2.1.64
   p-Hydroxybenzaldehyde + H2O + NAD -> NADH + 2 H+ + 4-Hydroxybenzoate  (cytosol)

L-lysine biosynthesis I
1. L-Aspartate-4-semialdehyde hydro-lyase (adding pyruvate and cyclizing), EC 4.2.1.52
   L-Aspartate4-semialdehyde + Pyruvate -> Dihydrodipicolinate + 2 H2O + H+  (cytosol)

1,3-propanediol biosynthesis (engineered)
1. D-glucose transport in via proton symport
   D-Glucose [extracellular] + H+ [extracellular] -> D-Glucose [cytosol] + H+ [cytosol]

Starch and sucrose metabolism
1. alpha,alpha-Trehalose-6-phosphate phosphoglucohydrolase, EC 3.2.1.122, 3.2.1.93
   D-Glucose + D-glucose-6-phosphate -> Trehalose 6-phosphate + H2O  (cytosol)

D-Alanine metabolism
1. alanine racemase, EC 5.1.1.1
   L-Alanine -> D-Alanine  (cytosol)
2. D-AlanineD-Alanine ligase (ADP-forming), EC 6.3.2.4
   ATP + 2 D-Alanine -> Ala-Ala + ADP + Phosphate + H+  (cytosol)

beta-Alanine metabolism
1. L-aspartate 1-carboxy-lyase (beta-alanine-forming), EC 4.1.1.11, 4.1.1.15
   L-Aspartate + H+ -> beta-Alanine + CO2  (cytosol)

Tropane, piperidine and pyridine alkaloid biosynthesis
1. L-Lysine:NAD+ 6-oxidoreductase (deaminating), EC 1.4.1.18
   Allysine + NADH + NH3 + H+ -> H2O + NAD + L-Lysine  (cytosol)

trehalose biosynthesis I
1. UDPglucose:D-glucose-6-phosphate 1-alpha-D-glucosyltransferase, EC 2.4.1.15
   UDP + Trehalose 6-phosphate -> UDP-glucose + D-glucose-6-phosphate  (cytosol)

superpathway of purine nucleotides de novo biosynthesis II
1. glycinamide ribonucleotide transformylase, EC 2.1.2.-
   ATP + Formate + GAR -> ADP + Phosphate + H+ + N-Formyl-GAR  (cytosol)

Phenylalanine metabolism
1. L-Phenylalanine:2-oxoglutarate aminotransferase, EC 2.6.1.1, 2.6.1.5, 2.6.1.57
   L-Glutamate + Phenylpyruvate -> 2-Oxoglutarate + L-Phenylalanine  (cytosol)

pyridoxal 5'-phosphate biosynthesis II
1. pyridoxal 5'-phosphate synthase (glutamine hydrolyzing), EC 4.3.3.6
   L-Glutamine + ribose-5-phosphate + Glyceraldehyde3-phosphate -> 3 H2O + Phosphate + Pyridoxal phosphate + L-Glutamate + H+  (cytosol)

biotin biosynthesis II
1. L-lysine:8-amino-7-oxononanoate aminotransferase, EC 2.6.1.105
   L-Lysine + 8-Amino-7-oxononanoate -> 7-8-Diaminononanoate + Allysine  (cytosol)

UDP-N-acetylmuramoyl-pentapeptide biosynthesis III (meso-diaminopimelate containing)
1. rxn47267_c0, EC 6.3.2.aa
   ATP + L-Glutamate + UDP-N-acetylmuramoyl-L-alanine -> UDP-N-acetyl-alpha-D-muramoyl-L-alanyl-L-glutamate + ADP + Phosphate + H+  (cytosol)
2. rxn41387_c0, EC 5.1.1.e
   H2O + ATP + UDP-N-acetyl-alpha-D-muramoyl-L-alanyl-L-glutamate -> PPi + AMP + 2 H+ + UDP-N-acetylmuramoyl-L-alanyl-D-glutamate  (cytosol)

superpathway of pentose and pentitol degradation
1. rxn41185_c0, EC 1.2.99.-
   an oxidized electron carrier + Glycolaldehyde -> A(H2) + H+ + Glycolate  (cytosol)

mixed acid fermentation
1. phosphate:oxaloacetate carboxy-lyase (phosphorylating), EC 4.1.1.31
   Phosphate + Oxaloacetate -> Phosphoenolpyruvate + H2CO3  (cytosol)

dissimilatory sulfate reduction II (to thiosulfate)
1. rxn46249_c0
   3 H2O + H2S2O3 + 2 an oxidized electron carrier -> 3 H+ + 2 Sulfite + 2 A(H2)  (cytosol)
2. R186-RXN
   Sulfite + Trithionate + A(H2) -> H2S2O3 + an oxidized electron carrier  (cytosol)

sulfur oxidation II (Fe+3-dependent)
1. R08677, EC 1.13.11.18
   GSH + S -> S-Sulfanylglutathione  (cytosol)

sulfide oxidation III (persulfide dioxygenase)
1. S-sulfanylglutathione:oxygen oxidoreductase, EC 1.13.11.18
   H2O + O2 + S-Sulfanylglutathione -> GSH + H+ + Sulfite  (cytosol)